Pentose and glucuronate interconversions in Gardnerella vaginalis JCP7276
Subsystem of 1261058.4 (emmamglass/Gardnerella_Pangenome), a genome-scale metabolic model of Gardnerella vaginalis JCP7276. It holds 9 reactions and 9 genes.
The model file names no subsystems; reactions are grouped by the subsystem or pathway that their identifiers have in BiGG, VMH, KEGG or MetaCyc, so a group may be only a fragment of its pathway.
The model names genes by KEGG entries, such as est:DN752_12410. These are probably homologs, not this organism's own genes.

reaction | equation | compartment | EC | gene rule | PMID
2-Dehydro-3-Deoxy-D-Pentonate Glycolaldehyde-Lyase (Pyruvate-Forming) | 2-Dehydro-3-deoxy-D-xylonate <-> Glycolaldehyde + Pyruvate | cytosol | 4.1.2.28 | est:DN752_12410 or gvh:HMPREF9231_0874 | -
D-xylose aldose-ketose-isomerase | alpha-D-Xylose <-> D-Lyxulose | cytosol | 5.3.1.5 | bad:BAD_0422 | -
Xylulokinase | ATP + D-Lyxulose <-> ADP + H+ + D-Xylulose5-phosphate | cytosol | 2.7.1.17 | bgx:ESN35_08215 | -
L-ribulose-5-phosphate 4-epimerase | L-ribulose-5-phosphate <-> D-Xylulose5-phosphate | cytosol | 5.1.3.4 | gvg:HMPREF0421_20373 | -
Pectin pectylhydrolase | Pectin + H2O <-> Methanol + Pectate | cytosol | 3.1.1.11 | rup:DTQ70_21470 | -
L-Arabinose aldose-ketose-isomerase | alpha-L-Arabinose <-> L-Ribulose | cytosol | 5.3.1.4 | gvh:HMPREF9231_1181 | -
ATP:L-ribulose 5-phosphotransferase | ATP + L-Ribulose <-> L-ribulose-5-phosphate + ADP + H+ | cytosol | 2.7.1.16 | lpl:lp_3556 | -
GALU | UTP + Glucose-1-phosphate <-> PPi + UDP-glucose | cytosol | 2.7.7.9 | gvh:HMPREF9231_0746 | -
ATP:D-ribulose 5-phosphotransferase | alpha-D-Ribulose + ATP <-> ADP + H+ + D-Ribulose5-phosphate | cytosol | 2.7.1.16 | lpl:lp_3556 | -